Cardiolipin Biosynthesis CL(22:5(7Z,10Z,13Z,16Z,19Z)/18:2(9Z,12Z)/16:1(9Z)/14:0) (SMP0705434)

Organism: Rattus norvegicus
Category: Metabolite Pathway / Metabolic
Propagated by homology from SMP0243432

Summary
Cardiolipin (CL) is an important component of the inner mitochondrial membrane where it constitutes about 20% of the total lipid composition. It is essential for the optimal function of numerous enzymes that are involved in mitochondrial energy metabolism (Wikipedia). Cardiolipin biosynthesis occurs mainly in the mitochondria, but there also exists an alternative synthesis route for CDP-diacylglycerol that takes place in the endoplasmic reticulum. This second route may supplement this pathway. All membrane-localized enzymes are coloured dark green in the image. First, dihydroxyacetone phosphate (or glycerone phosphate) from glycolysis is used by the cytosolic enzyme glycerol-3-phosphate dehydrogenase [NAD(+)] to synthesize sn-glycerol 3-phosphate. Second, the mitochondrial outer membrane enzyme glycerol-3-phosphate acyltransferase esterifies an acyl-group to the sn-1 position of sn-glycerol 3-phosphate to form 1-acyl-sn-glycerol 3-phosphate (lysophosphatidic acid or LPA). Third, the enzyme 1-acyl-sn-glycerol-3-phosphate acyltransferase converts LPA into phosphatidic acid (PA or 1,2-diacyl-sn-glycerol 3-phosphate) by esterifying an acyl-group to the sn-2 position of the glycerol backbone. PA is then transferred to the inner mitochondrial membrane to continue cardiolipin synthesis. Fourth, magnesium-dependent phosphatidate cytidylyltransferase catalyzes the conversion of PA into CDP-diacylglycerol. Fifth, CDP-diacylglycerol--glycerol-3-phosphate 3-phosphatidyltransferase synthesizes phosphatidylglycerophosphate (PGP). Sixth, phosphatidylglycerophosphatase and protein-tyrosine phosphatase dephosphorylates PGP to form phosphatidylglycerol (PG). Last, cardiolipin synthase catalyzes the synthesis of cardiolipin by transferring a phosphatidyl group from a second CDP-diacylglycerol to PG. It requires a divalent metal cation cofactor.

References
PMID 15057822, PMID 22673903, PMID 15489334, PMID 15632090